One subsystem of Arnold2014_WT_Cntl_Loopless_Rmin (HAHerrmann/FluxSamplingCol0Fum2), a genome-scale metabolic model of Arabidopsis thaliana: 19 reactions and 24 genes.

1. Mal dehydrogenase, EC 1.1.1.82
   NADPH + Oxaloacetate → NADP+ + Malate  (cytosol)
   Genes: AT5G58330

2. Mal dehydrogenase, EC 1.1.1.40
   NADP+ + Malate + H+, proton → NADPH + CO2, carbon dioxide + Pyruvate  (cytosol)
   Genes: 4*(NADP-ME1 [AT2G19900] or NADP-ME2 [AT5G11670] or NADP-ME3 [AT5G25880]) Closed in the default model.

3. Mal dehydrogenase, EC 1.1.1.82
   Oxaloacetate + NADPH + H+, proton → Malate + NADP+  (mitochondrion)
   Genes: AT5G58330 Closed in the default model.

4. iCit dehydrogenase, EC 1.1.1.42
   NADP+ + Isocitrate → alpha-Ketoglutarate, 2-Oxoglutarate + NADPH + CO2, carbon dioxide  (mitochondrion)
   Genes: AT5G14590 Closed in the default model.

5. Pyr phosphate dikinase, EC 2.7.9.1
   Orthophosphate + ATP + Pyruvate ⇌ Phosphoenolpyruvate + Diphosphate, Pyrophosphate + 2 H+, proton + Adenosine 5-phosphate  (chloroplast)
   Genes: PPDK [AT4G15530]

6. Mal dehydrogenase, EC 1.1.1.82
   H+, proton + Oxaloacetate + NADPH → NADP+ + Malate  (chloroplast)
   Genes: AT5G58330 Closed in the default model.

7. Mal dehydrogenase, EC 1.1.1.40
   NADP+ + Malate → CO2, carbon dioxide + Pyruvate + NADPH  (chloroplast)
   Genes: 4*(NADP-ME2 [AT5G11670] or NADP-ME3 [AT5G25880] or NADP-ME4 [AT1G79750]) Closed in the default model.

8. Mal dehydrogenase, EC 1.1.1.37
   NAD+ + Malate → NADH + H+, proton + Oxaloacetate  (chloroplast)
   Genes: mMDH1 [AT1G53240] or MDH [AT3G47520] or PMDH1 [AT2G22780] or c-NAD-MDH1 [AT1G04410] or PMDH2 [AT5G09660] Closed in the default model.

9. Cit synthase, EC 2.3.3.1
   Oxaloacetate + H2O, water + Acetyl-Coenzyme A → CoA + Citrate + H+, proton  (chloroplast)
   Genes: ATCS [AT2G44350] Closed in the default model.

10. Aconitase dehydration, EC 4.2.1.3
   Citrate → H2O, water + cis-Aconitate  (chloroplast)
   Genes: ACO3 [AT2G05710] or ACO2 [AT4G26970] Closed in the default model.

11. Aconitase hydration, EC 4.2.1.3
   cis-Aconitate + H2O, water → Isocitrate  (chloroplast)
   Genes: ACO3 [AT2G05710] or ACO2 [AT4G26970] Closed in the default model.

12. iCit dehydrogenase, EC 1.1.1.42
   NADP+ + Isocitrate → CO2, carbon dioxide + alpha-Ketoglutarate, 2-Oxoglutarate + NADPH  (chloroplast)
   Genes: cICDH [AT1G65930] or AT5G14590 or ICDH [AT1G54340] Closed in the default model.

13. Cit synthase, EC 2.3.3.1
   H2O, water + Oxaloacetate + Acetyl-Coenzyme A → CoA + Citrate + H+, proton  (cytosol)
   Genes: CSY2 [AT3G58750] or CSY3 [AT2G42790] Closed in the default model.

14. Aconitase dehydration, EC 4.2.1.3
   Citrate → H2O, water + cis-Aconitate  (cytosol)
   Genes: ACO1 [AT4G35830] or ACO3 [AT2G05710] or ACO2 [AT4G26970]

15. Aconitase hydration, EC 4.2.1.3
   H2O, water + cis-Aconitate → Isocitrate  (cytosol)
   Genes: ACO1 [AT4G35830] or ACO3 [AT2G05710] or ACO2 [AT4G26970] Closed in the default model.

16. iCit dehydrogenase, EC 1.1.1.41
   Isocitrate + NAD+ + H+, proton → NADH + alpha-Ketoglutarate, 2-Oxoglutarate + CO2, carbon dioxide  (cytosol)
   Genes: IDH-IV [AT1G32480]

17. iCit dehydrogenase, EC 1.1.1.42
   NADP+ + Isocitrate + H+, proton → alpha-Ketoglutarate, 2-Oxoglutarate + CO2, carbon dioxide + NADPH  (cytosol)
   Genes: cICDH [AT1G65930] Closed in the default model.

18. iCit lyase, EC 4.1.3.1
   Isocitrate → Glyoxylate + Succinate  (cytosol)
   Genes: ICL [AT3G21720]

19. Mal synthase, EC 2.3.3.9
   Glyoxylate + H2O, water + Acetyl-Coenzyme A → Malate + CoA + H+, proton  (cytosol)
   Genes: MLS [AT5G03860]

Genes: PPDK, 4*, NADP-ME1, NADP-ME2, NADP-ME3, NADP-ME4, mMDH1, MDH, PMDH1, c-NAD-MDH1, PMDH2, AT5G58330, CSY2, CSY3, ATCS, ACO1, ACO3, ACO2, IDH-IV, cICDH, AT5G14590, ICDH, ICL, MLS

Subsystem: pyruvate metabolism